# Microbial metabolism in diverse environments - Gymnodinialimonas sp. 57CJ19 (part 1 of 2)
KEGG pathway gyj01120
Organism: Gymnodinialimonas sp. 57CJ19 (Prokaryotes > Bacteria > Alphaproteobacteria > Gymnodinialimonas)
Genes are placed on KEGG's reference pathway by orthology. The organism may not use every step.
Class: Pathway map

[Ethylmalonyl pathway (module M00373, complete in this genome)]
(1) Acetyl-CoA <=> Acetoacetyl-CoA. 2 Acetyl-CoA <=> CoA + Acetoacetyl-CoA (R00238, EC 2.3.1.16, 2.3.1.9). Catalysed by acetyl-CoA C-acetyltransferase: AADW23_02650, AADW23_03870, AADW23_05150, AADW23_09205, AADW23_09985; acetyl-CoA acyltransferase: AADW23_16380, AADW23_16430.
(2) Acetoacetyl-CoA <=> (R)-3-Hydroxybutanoyl-CoA. (R)-3-Hydroxybutanoyl-CoA + NADP+ <=> Acetoacetyl-CoA + NADPH + H+ (R01977, EC 1.1.1.36). Catalysed by acetoacetyl-CoA reductase: phbB (AADW23_05145), AADW23_16475.
(3) (R)-3-Hydroxybutanoyl-CoA <=> Crotonoyl-CoA. (R)-3-Hydroxybutanoyl-CoA <=> Crotonoyl-CoA + H2O (R03027, EC 4.2.1.55). Catalysed by 3-hydroxybutyryl-CoA dehydratase: AADW23_17735.
(4) Crotonoyl-CoA <=> (2S)-Ethylmalonyl-CoA. (2S)-Ethylmalonyl-CoA + NADP+ <=> Crotonoyl-CoA + CO2 + NADPH + H+ (R09291, EC 1.3.1.85). Catalysed by crotonyl-CoA carboxylase/reductase: ccrA (AADW23_01390).
(5) (2S)-Ethylmalonyl-CoA <=> (2R)-Ethylmalonyl-CoA (R09979, EC 5.1.99.1). Catalysed by methylmalonyl-CoA/ethylmalonyl-CoA epimerase: AADW23_00620, mce (AADW23_09615).
(6) (2R)-Ethylmalonyl-CoA <=> (2S)-Methylsuccinyl-CoA (R09292, EC 5.4.99.63). Catalysed by ethylmalonyl-CoA mutase: AADW23_01375.
(7) (2S)-Methylsuccinyl-CoA <=> 2-Methylfumaryl-CoA. (2S)-Methylsuccinyl-CoA + Electron-transferring flavoprotein <=> 2-Methylfumaryl-CoA + Reduced electron-transferring flavoprotein (R09293, EC 1.3.8.12). Catalysed by (2S)-methylsuccinyl-CoA dehydrogenase: AADW23_05315.
(8) 2-Methylfumaryl-CoA <=> L-erythro-3-Methylmalyl-CoA. L-erythro-3-Methylmalyl-CoA <=> 2-Methylfumaryl-CoA + H2O (R05076, EC 4.2.1.148). Catalysed by 2-methylfumaryl-CoA hydratase: AADW23_01300.
(9) L-erythro-3-Methylmalyl-CoA <=> Propanoyl-CoA + Glyoxylate. Propanoyl-CoA + Glyoxylate <=> L-erythro-3-Methylmalyl-CoA (R00934, EC 4.1.3.24). Catalysed by malyl-CoA/(S)-citramalyl-CoA lyase: AADW23_05035.
(10) Glyoxylate <=> L-Malyl-CoA. L-Malyl-CoA <=> Acetyl-CoA + Glyoxylate (R00473, EC 4.1.3.24). Catalysed by malyl-CoA/(S)-citramalyl-CoA lyase: AADW23_05035.
(11) L-Malyl-CoA <=> (S)-Malate. L-Malyl-CoA + H2O <=> (S)-Malate + CoA (R10612, EC 3.1.2.30). Catalysed by (3S)-malyl-CoA thioesterase: AADW23_01285.
(12) From the product of step 9: Propanoyl-CoA <=> (S)-Methylmalonyl-CoA. ATP + Propanoyl-CoA + HCO3- <=> ADP + Orthophosphate + (S)-Methylmalonyl-CoA (R01859, EC 6.4.1.3). Catalysed by propionyl-CoA carboxylase alpha subunit: AADW23_17765; propionyl-CoA carboxylase beta subunit: AADW23_17795.
(13) (S)-Methylmalonyl-CoA <=> (R)-Methylmalonyl-CoA. (R)-Methylmalonyl-CoA <=> (S)-Methylmalonyl-CoA (R02765, EC 5.1.99.1). Catalysed by methylmalonyl-CoA/ethylmalonyl-CoA epimerase: AADW23_00620, mce.
(14) (R)-Methylmalonyl-CoA <=> Succinyl-CoA (R00833, EC 5.4.99.2). Catalysed by methylmalonyl-CoA mutase: scpA (AADW23_17750).

[Pentose phosphate pathway (Pentose phosphate cycle) (module M00004, complete in this genome)]
(1) beta-D-Glucose 6-phosphate <=> D-Glucono-1,5-lactone 6-phosphate. beta-D-Glucose 6-phosphate + NADP+ <=> D-Glucono-1,5-lactone 6-phosphate + NADPH + H+ (R02736, EC 1.1.1.363, 1.1.1.49). Catalysed by glucose-6-phosphate 1-dehydrogenase: zwf (AADW23_14975). Alternatively: beta-D-Glucose 6-phosphate + NAD+ <=> D-Glucono-1,5-lactone 6-phosphate + NADH + H+ (R10907, EC 1.1.1.363). Catalysed by glucose-6-phosphate 1-dehydrogenase: zwf.
(2) D-Glucono-1,5-lactone 6-phosphate <=> 6-Phospho-D-gluconate. D-Glucono-1,5-lactone 6-phosphate + H2O <=> 6-Phospho-D-gluconate (R02035, EC 3.1.1.31). Catalysed by 6-phosphogluconolactonase: pgl (AADW23_14970).
(3) 6-Phospho-D-gluconate <=> D-Ribulose 5-phosphate. 6-Phospho-D-gluconate + NADP+ <=> D-Ribulose 5-phosphate + CO2 + NADPH + H+ (R01528, EC 1.1.1.44). Catalysed by 6-phosphogluconate dehydrogenase: gndA (AADW23_17210). Alternatively: 6-Phospho-D-gluconate + NAD+ <=> D-Ribulose 5-phosphate + CO2 + NADH + H+ (R10221, EC 1.1.1.343). Catalysed by 6-phosphogluconate dehydrogenase: gndA.
(4) D-Ribulose 5-phosphate <=> D-Xylulose 5-phosphate (R01529, EC 5.1.3.1). Catalysed by ribulose-phosphate 3-epimerase: rpe (AADW23_06575).
(5) From the product of step 3: D-Ribulose 5-phosphate <=> D-Ribose 5-phosphate. D-Ribose 5-phosphate <=> D-Ribulose 5-phosphate (R01056, EC 5.3.1.6). Catalysed by ribose 5-phosphate isomerase A: rpiA (AADW23_09555).
(6) D-Ribose 5-phosphate + D-Xylulose 5-phosphate <=> Sedoheptulose 7-phosphate + D-Glyceraldehyde 3-phosphate. Sedoheptulose 7-phosphate + D-Glyceraldehyde 3-phosphate <=> D-Ribose 5-phosphate + D-Xylulose 5-phosphate (R01641, EC 2.2.1.1). Catalysed by transketolase: tkt (AADW23_11380).
(7) Sedoheptulose 7-phosphate + D-Glyceraldehyde 3-phosphate <=> D-Erythrose 4-phosphate + D-Fructose 6-phosphate (R08575, EC 2.2.1.2). Catalysed by transaldolase: fsa (AADW23_00130).
(8) D-Erythrose 4-phosphate + D-Xylulose 5-phosphate <=> D-Fructose 6-phosphate + D-Glyceraldehyde 3-phosphate. D-Fructose 6-phosphate + D-Glyceraldehyde 3-phosphate <=> D-Erythrose 4-phosphate + D-Xylulose 5-phosphate (R01067, EC 2.2.1.1). Catalysed by transketolase: tkt.
(9) D-Fructose 6-phosphate <=> alpha-D-Glucose 6-phosphate. alpha-D-Glucose 6-phosphate <=> D-Fructose 6-phosphate (R13199, EC 5.3.1.9). Catalysed by glucose-6-phosphate isomerase: pgi (AADW23_14965).
(10) alpha-D-Glucose 6-phosphate <=> beta-D-Glucose 6-phosphate (R02739, EC 5.3.1.9). Catalysed by glucose-6-phosphate isomerase: pgi.

[Entner-Doudoroff pathway, glucose-6P => glyceraldehyde-3P + pyruvate (module M00008, complete in this genome)]
(1) beta-D-Glucose 6-phosphate <=> D-Glucono-1,5-lactone 6-phosphate. Reaction R02736 (zwf), as in step 1 of module M00004.
(2) D-Glucono-1,5-lactone 6-phosphate <=> 6-Phospho-D-gluconate. Reaction R02035 (pgl), as in step 2 of module M00004.
(3) 6-Phospho-D-gluconate <=> 2-Dehydro-3-deoxy-6-phospho-D-gluconate. 6-Phospho-D-gluconate <=> 2-Dehydro-3-deoxy-6-phospho-D-gluconate + H2O (R02036, EC 4.2.1.12). Catalysed by phosphogluconate dehydratase: edd (AADW23_15045).
(4) 2-Dehydro-3-deoxy-6-phospho-D-gluconate <=> D-Glyceraldehyde 3-phosphate + Pyruvate (R05605, EC 4.1.2.14). Catalysed by 2-dehydro-3-deoxyphosphogluconate aldolase / (4S)-4-hydroxy-2-oxoglutarate aldolase: eda (AADW23_15040).

[Dimethylsulfoniopropionate (DMSP) degradation, demethylation pathway, DMSP => methanethiol (module M00990, complete in this genome)]
(1) S,S-Dimethyl-beta-propiothetin <=> 3-(Methylthio)propanoate. S,S-Dimethyl-beta-propiothetin + Tetrahydrofolate <=> 3-(Methylthio)propanoate + 5-Methyltetrahydrofolate (R10333, EC 2.1.1.269). Catalysed by dimethylsulfoniopropionate demethylase: AADW23_13680.
(2) 3-(Methylthio)propanoate <=> 3-(Methylthio)propanoyl-CoA. ATP + 3-(Methylthio)propanoate + CoA <=> AMP + Diphosphate + 3-(Methylthio)propanoyl-CoA (R10820, EC 6.2.1.44). Catalysed by 3-(methylthio)propionyl---CoA ligase: AADW23_09965.
(3) 3-(Methylthio)propanoyl-CoA <=> 3-(Methylthio)acryloyl-CoA. 3-(Methylthio)propanoyl-CoA + Acceptor <=> 3-(Methylthio)acryloyl-CoA + Reduced acceptor (R11130, EC 1.3.99.41). Catalysed by 3-(methylsulfanyl)propanoyl-CoA dehydrogenase: AADW23_01915, AADW23_10010.
(4) 3-(Methylthio)acryloyl-CoA <=> Methanethiol + Acetaldehyde. 3-(Methylthio)acryloyl-CoA + 2 H2O <=> Acetaldehyde + Methanethiol + CoA + CO2 (R10936, EC 4.2.1.155). Catalysed by (methylthio)acryloyl-CoA hydratase: AADW23_06125.

[CAM (Crassulacean acid metabolism), light (module M00169, complete in this genome)]
(1) (S)-Malate <=> Pyruvate + CO2. (S)-Malate + NADP+ <=> Pyruvate + CO2 + NADPH + H+ (R00216, EC 1.1.1.40). Catalysed by malate dehydrogenase (oxaloacetate-decarboxylating)(NADP+): AADW23_03675, AADW23_09920.
(2) Pyruvate <=> Phosphoenolpyruvate. ATP + Pyruvate + Orthophosphate <=> AMP + Phosphoenolpyruvate + Diphosphate (R00206, EC 2.7.9.1). Catalysed by pyruvate, orthophosphate dikinase: AADW23_15750.

[3-Hydroxypropionate bi-cycle (module M00376, partly present)]
(1) Acetyl-CoA <=> Malonyl-CoA. ATP + Acetyl-CoA + HCO3- <=> ADP + Orthophosphate + Malonyl-CoA (R00742, EC 6.4.1.2). Catalysed by acetyl-CoA carboxylase, biotin carboxylase subunit: accC (AADW23_15680); acetyl-CoA carboxylase carboxyl transferase subunit alpha: AADW23_05045; acetyl-CoA carboxylase carboxyl transferase subunit beta: accD (AADW23_03210); acetyl-CoA carboxylase biotin carboxyl carrier protein: accB (AADW23_15675).
(2) Malonyl-CoA <=> 3-Oxopropanoate. Reaction R00740. No gene is listed for this step.
(3) 3-Oxopropanoate <=> 3-Hydroxypropanoate. Reaction R09289. No gene is listed for this step.
(4) 3-Hydroxypropanoate <=> 3-Hydroxypropionyl-CoA. Reaction R09286. No gene is listed for this step.
(5) 3-Hydroxypropionyl-CoA <=> Propenoyl-CoA. 3-Hydroxypropionyl-CoA <=> Propenoyl-CoA + H2O (R03045, EC 4.2.1.17). Catalysed by 3-hydroxyacyl-CoA dehydrogenase / enoyl-CoA hydratase / 3-hydroxybutyryl-CoA epimerase: AADW23_09975.
(6) Propenoyl-CoA <=> Propanoyl-CoA. Propanoyl-CoA + NADP+ <=> Propenoyl-CoA + NADPH + H+ (R00919, EC 1.3.1.-). Catalysed by acrylyl-CoA reductase (NADPH): acuI (AADW23_13675).
(7) Propanoyl-CoA <=> (S)-Methylmalonyl-CoA. Reaction R01859 (AADW23_17765, AADW23_17795), as in step 12 of module M00373.
(8) (S)-Methylmalonyl-CoA <=> (R)-Methylmalonyl-CoA. Reaction R02765 (AADW23_00620, mce), as in step 13 of module M00373.
(9) (R)-Methylmalonyl-CoA <=> Succinyl-CoA. Reaction R00833 (scpA), as in step 14 of module M00373.
(10) Succinyl-CoA <=> Succinate. Reaction R00406. No gene is listed for this step.
(11) Succinate <=> Fumarate. Quinone + Succinate <=> Hydroquinone + Fumarate (R02164, EC 1.3.5.1). Catalysed by succinate dehydrogenase flavoprotein subunit: sdhA (AADW23_01315); succinate dehydrogenase iron-sulfur subunit: AADW23_01335; succinate dehydrogenase cytochrome b subunit: sdhC (AADW23_01305); succinate dehydrogenase membrane anchor subunit: sdhD (AADW23_01310); succinate dehydrogenase flavoprotein subunit: AADW23_02235; succinate dehydrogenase iron-sulfur subunit: AADW23_02220; succinate dehydrogenase subunit C: AADW23_02225; succinate dehydrogenase subunit D: sdhC (AADW23_02230).
(12) Fumarate <=> (S)-Malate. (S)-Malate <=> Fumarate + H2O (R01082, EC 4.2.1.2). Catalysed by fumarate hydratase, class II: fumC (AADW23_13750).
(13) (S)-Malate <=> L-Malyl-CoA. Reaction R00406. No gene is listed for this step.
(14) L-Malyl-CoA <=> Acetyl-CoA + Glyoxylate. Reaction R00473 (AADW23_05035), as in step 10 of module M00373.
(15) From the product of step 6: Propanoyl-CoA <=> L-erythro-3-Methylmalyl-CoA. Reaction R00934 (AADW23_05035), as in step 9 of module M00373.
(16) L-erythro-3-Methylmalyl-CoA <=> 2-Methylfumaryl-CoA. Reaction R05076 (AADW23_01300), as in step 8 of module M00373.
(17) 2-Methylfumaryl-CoA <=> 3-Methylfumaryl-CoA. Reaction R09283. No gene is listed for this step.
(18) 3-Methylfumaryl-CoA <=> (3S)-Citramalyl-CoA. Reaction R09282. No gene is listed for this step.
(19) (3S)-Citramalyl-CoA <=> Acetyl-CoA + Pyruvate (R00237, EC 4.1.3.25). Catalysed by malyl-CoA/(S)-citramalyl-CoA lyase: AADW23_05035.

[Reductive pentose phosphate cycle (Calvin cycle) (module M00165, partly present)]
(1) CO2 + D-Ribulose 1,5-bisphosphate <=> 3-Phospho-D-glycerate. Reaction R00024. No gene is listed for this step.
(2) 3-Phospho-D-glycerate <=> 3-Phospho-D-glyceroyl phosphate. ATP + 3-Phospho-D-glycerate <=> ADP + 3-Phospho-D-glyceroyl phosphate (R01512, EC 2.7.2.3). Catalysed by phosphoglycerate kinase: AADW23_11350.
(3) 3-Phospho-D-glyceroyl phosphate <=> D-Glyceraldehyde 3-phosphate. D-Glyceraldehyde 3-phosphate + Orthophosphate + NAD+ <=> 3-Phospho-D-glyceroyl phosphate + NADH + H+ (R01061, EC 1.2.1.12). Catalysed by glyceraldehyde 3-phosphate dehydrogenase (phosphorylating): AADW23_01550, gap (AADW23_11355), gap (AADW23_11370).
(4) D-Glyceraldehyde 3-phosphate <=> Glycerone phosphate (R01015, EC 5.3.1.1). Catalysed by triosephosphate isomerase (TIM): tpiA (AADW23_14335).
(5) D-Glyceraldehyde 3-phosphate + Glycerone phosphate <=> D-Fructose 1,6-bisphosphate. D-Fructose 1,6-bisphosphate <=> Glycerone phosphate + D-Glyceraldehyde 3-phosphate (R01068, EC 4.1.2.13). Catalysed by fructose-bisphosphate aldolase, class I: AADW23_11345; fructose-bisphosphate aldolase, class II: AADW23_16950.
(6) D-Fructose 1,6-bisphosphate <=> D-Fructose 6-phosphate. D-Fructose 1,6-bisphosphate + H2O <=> D-Fructose 6-phosphate + Orthophosphate (R00762, EC 3.1.3.11). Catalysed by fructose-1,6-bisphosphatase II / sedoheptulose-1,7-bisphosphatase: glpX (AADW23_09865).
(7) D-Fructose 6-phosphate + D-Glyceraldehyde 3-phosphate <=> D-Erythrose 4-phosphate + D-Xylulose 5-phosphate. Reaction R01067 (tkt), as in step 8 of module M00004.
(8) D-Erythrose 4-phosphate + Glycerone phosphate <=> Sedoheptulose 1,7-bisphosphate. Sedoheptulose 1,7-bisphosphate <=> Glycerone phosphate + D-Erythrose 4-phosphate (R01829, EC 4.1.2.13). Catalysed by fructose-bisphosphate aldolase, class I: AADW23_11345; fructose-bisphosphate aldolase, class II: AADW23_16950.
(9) From the product of step 7: D-Erythrose 4-phosphate + D-Fructose 6-phosphate <=> Sedoheptulose 7-phosphate + D-Glyceraldehyde 3-phosphate. Reaction R08575 (fsa), as in step 7 of module M00004.
(10) From the product of step 8: Sedoheptulose 1,7-bisphosphate <=> Sedoheptulose 7-phosphate. Sedoheptulose 1,7-bisphosphate + H2O <=> Sedoheptulose 7-phosphate + Orthophosphate (R01845, EC 3.1.3.11, 3.1.3.37). Catalysed by fructose-1,6-bisphosphatase II / sedoheptulose-1,7-bisphosphatase: glpX.
(11) Sedoheptulose 7-phosphate + D-Glyceraldehyde 3-phosphate <=> D-Ribose 5-phosphate + D-Xylulose 5-phosphate. Reaction R01641 (tkt), as in step 6 of module M00004.
(12) D-Ribose 5-phosphate <=> D-Ribulose 5-phosphate. Reaction R01056 (rpiA), as in step 5 of module M00004.
(13) From the product of step 11: D-Xylulose 5-phosphate <=> D-Ribulose 5-phosphate. Reaction R01529 (rpe), as in step 4 of module M00004.
(14) D-Ribulose 5-phosphate <=> D-Ribulose 1,5-bisphosphate. Reaction R01523. No gene is listed for this step.

[Methylaspartate cycle (module M00740, partly present)]
(1) Oxaloacetate + Acetyl-CoA <=> Citrate. Citrate + CoA <=> Acetyl-CoA + H2O + Oxaloacetate (R00351, EC 2.3.3.1). Catalysed by citrate synthase: gltA (AADW23_11895).
(2) Citrate <=> cis-Aconitate. Citrate <=> cis-Aconitate + H2O (R01325, EC 4.2.1.3). Catalysed by aconitate hydratase A / 2-methylisocitrate dehydratase: acnA (AADW23_15380).
(3) cis-Aconitate <=> Isocitrate. Isocitrate <=> cis-Aconitate + H2O (R01900, EC 4.2.1.3). Catalysed by aconitate hydratase A / 2-methylisocitrate dehydratase: acnA.
(4) Isocitrate <=> Oxalosuccinate. Isocitrate + NADP+ <=> Oxalosuccinate + NADPH + H+ (R01899, EC 1.1.1.42). Catalysed by isocitrate dehydrogenase: AADW23_13640, AADW23_13645.
(5) Oxalosuccinate <=> 2-Oxoglutarate. Oxalosuccinate <=> 2-Oxoglutarate + CO2 (R00268, EC 1.1.1.42). Catalysed by isocitrate dehydrogenase: AADW23_13640, AADW23_13645.
(6) 2-Oxoglutarate <=> L-Glutamate. L-Glutamate + NADP+ + H2O <=> 2-Oxoglutarate + Ammonia + NADPH + H+ (R00248, EC 1.4.1.13, 1.4.1.3). Catalysed by glutamate dehydrogenase (NAD(P)+): AADW23_08400; glutamate synthase (NADPH) large chain: gltB (AADW23_03835); glutamate synthase (NADPH) small chain: AADW23_03820.
(7) L-Glutamate <=> L-threo-3-Methylaspartate. Reaction R00262. No gene is listed for this step.
(8) L-threo-3-Methylaspartate <=> Mesaconate. Reaction R03696. No gene is listed for this step.
(9) Mesaconate <=> 2-Methylfumaryl-CoA. Reaction R10904. No gene is listed for this step.
(10) 2-Methylfumaryl-CoA <=> L-erythro-3-Methylmalyl-CoA. Reaction R05076 (AADW23_01300), as in step 8 of module M00373.
(11) L-erythro-3-Methylmalyl-CoA <=> Glyoxylate. Reaction R00934 (AADW23_05035), as in step 9 of module M00373.
(12) Glyoxylate + Acetyl-CoA <=> L-Malyl-CoA. Reaction R00473 (AADW23_05035), as in step 10 of module M00373.
(13) L-Malyl-CoA <=> (S)-Malate. Reaction R10612 (AADW23_01285), as in step 11 of module M00373.
(14) (S)-Malate <=> Oxaloacetate. (S)-Malate + NAD+ <=> Oxaloacetate + NADH + H+ (R00342, EC 1.1.1.37). Catalysed by malate dehydrogenase: mdh (AADW23_01275).

[Reductive citrate cycle (Arnon-Buchanan cycle) (module M00173, partly present)]
(1) Acetyl-CoA <=> Pyruvate. Reaction R01196 or R10866. No gene is listed for this step.
(2) Pyruvate <=> Phosphoenolpyruvate. Reaction R00206 (AADW23_15750), as in step 2 of module M00169.
(3) Phosphoenolpyruvate <=> Oxaloacetate. Reaction R00345. No gene is listed for this step.
Alternative to steps 2-3: Pyruvate <=> Oxaloacetate. ATP + Pyruvate + HCO3- <=> ADP + Orthophosphate + Oxaloacetate (R00344, EC 6.4.1.1). Catalysed by pyruvate carboxylase: AADW23_16020.
(4) Oxaloacetate <=> (S)-Malate. Reaction R00342 (mdh), as in step 14 of module M00740.
(5) (S)-Malate <=> Fumarate. Reaction R01082 (fumC), as in step 12 of module M00376.
(6) Fumarate <=> Succinate. Reaction R02164 (sdhA, AADW23_01335, sdhC, sdhD, AADW23_02235, AADW23_02220, AADW23_02225), as in step 11 of module M00376.
(7) Succinate <=> Succinyl-CoA. ATP + Succinate + CoA <=> ADP + Orthophosphate + Succinyl-CoA (R00405, EC 6.2.1.5). Catalysed by succinyl-CoA synthetase alpha subunit: sucD (AADW23_01245); succinyl-CoA synthetase beta subunit: sucC (AADW23_01260).
(8) Succinyl-CoA <=> 2-Oxoglutarate. Reaction R01197. No gene is listed for this step.
(9) 2-Oxoglutarate <=> Isocitrate. Isocitrate + NADP+ <=> 2-Oxoglutarate + CO2 + NADPH + H+ (R00267, EC 1.1.1.42). Catalysed by isocitrate dehydrogenase: AADW23_13640, AADW23_13645.
(10) Isocitrate <=> cis-Aconitate. Reaction R01900 (acnA), as in step 3 of module M00740.
(11) cis-Aconitate <=> Citrate. Reaction R01325 (acnA), as in step 2 of module M00740.
(12) Citrate <=> (3S)-Citryl-CoA. Reaction R01322. No gene is listed for this step.
(13) (3S)-Citryl-CoA <=> Oxaloacetate + Acetyl-CoA. Reaction R00354. No gene is listed for this step.

[Phenylacetate degradation, phenylaxetate => acetyl-CoA/succinyl-CoA (module M00878, partly present)]
(1) Phenylacetic acid <=> Phenylacetyl-CoA. ATP + Phenylacetic acid + CoA <=> AMP + Diphosphate + Phenylacetyl-CoA (R02539, EC 6.2.1.30). Catalysed by phenylacetate-CoA ligase: paaK (AADW23_06085).
(2) Phenylacetyl-CoA <=> 2-(1,2-Epoxy-1,2-dihydrophenyl)acetyl-CoA. Phenylacetyl-CoA + Oxygen + NADPH + H+ <=> 2-(1,2-Epoxy-1,2-dihydrophenyl)acetyl-CoA + H2O + NADP+ (R09838, EC 1.14.13.149). Catalysed by ring-1,2-phenylacetyl-CoA epoxidase subunit PaaA: paaA (AADW23_06080); ring-1,2-phenylacetyl-CoA epoxidase subunit PaaB: paaB (AADW23_06075); ring-1,2-phenylacetyl-CoA epoxidase subunit PaaC: paaC (AADW23_06070); ring-1,2-phenylacetyl-CoA epoxidase subunit PaaD: paaD (AADW23_06065); ring-1,2-phenylacetyl-CoA epoxidase subunit PaaE: AADW23_06060.
(3) 2-(1,2-Epoxy-1,2-dihydrophenyl)acetyl-CoA <=> 2-Oxepin-2(3H)-ylideneacetyl-CoA (R09837, EC 5.3.3.18). Catalysed by 2-(1,2-epoxy-1,2-dihydrophenyl)acetyl-CoA isomerase: paaG (AADW23_12600), AADW23_12795.
(4) 2-Oxepin-2(3H)-ylideneacetyl-CoA <=> 3-Oxo-5,6-dehydrosuberyl-CoA semialdehyde. 2-Oxepin-2(3H)-ylideneacetyl-CoA + H2O <=> 3-Oxo-5,6-dehydrosuberyl-CoA semialdehyde (R09836, EC 3.3.2.12). Catalysed by oxepin-CoA hydrolase / 3-oxo-5,6-dehydrosuberyl-CoA semialdehyde dehydrogenase: paaZ (AADW23_06095).
(5) 3-Oxo-5,6-dehydrosuberyl-CoA semialdehyde <=> 3-Oxo-5,6-dehydrosuberyl-CoA. 3-Oxo-5,6-dehydrosuberyl-CoA semialdehyde + NADP+ + H2O <=> 3-Oxo-5,6-dehydrosuberyl-CoA + NADPH + H+ (R09820, EC 1.2.1.91). Catalysed by oxepin-CoA hydrolase / 3-oxo-5,6-dehydrosuberyl-CoA semialdehyde dehydrogenase: paaZ.
(6) 3-Oxo-5,6-dehydrosuberyl-CoA <=> 5-Carboxy-2-pentenoyl-CoA. 3-Oxo-5,6-dehydrosuberyl-CoA + CoA <=> 5-Carboxy-2-pentenoyl-CoA + Acetyl-CoA (R09839, EC 2.3.1.223). Catalysed by 2-(1,2-epoxy-1,2-dihydrophenyl)acetyl-CoA isomerase: paaG, AADW23_12795.
(7) 5-Carboxy-2-pentenoyl-CoA <=> (3S)-3-Hydroxyadipyl-CoA. 5-Carboxy-2-pentenoyl-CoA + H2O <=> (3S)-3-Hydroxyadipyl-CoA (R06942, EC 4.2.1.17). Catalysed by 3-hydroxyacyl-CoA dehydrogenase / enoyl-CoA hydratase / 3-hydroxybutyryl-CoA epimerase: AADW23_09975.
(8) (3S)-3-Hydroxyadipyl-CoA <=> 3-Oxoadipyl-CoA. (3S)-3-Hydroxyadipyl-CoA + NAD+ <=> 3-Oxoadipyl-CoA + NADH + H+ (R06941, EC 1.1.1.157, 1.1.1.35). Catalysed by 3-hydroxybutyryl-CoA dehydrogenase: AADW23_05375; 3-hydroxyacyl-CoA dehydrogenase / enoyl-CoA hydratase / 3-hydroxybutyryl-CoA epimerase: AADW23_09975.
(9) 3-Oxoadipyl-CoA <=> Succinyl-CoA. Succinyl-CoA + Acetyl-CoA <=> CoA + 3-Oxoadipyl-CoA (R00829, EC 2.3.1.16, 2.3.1.174). Catalysed by acetyl-CoA acyltransferase: AADW23_16380, AADW23_16430; 3-oxoadipyl-CoA thiolase: pcaF (AADW23_07955).

[Formaldehyde assimilation, serine pathway (module M00346, partly present)]
(1) Glycine <=> L-Serine. 5,10-Methylenetetrahydrofolate + Glycine + H2O <=> Tetrahydrofolate + L-Serine (R00945, EC 2.1.2.1). Catalysed by glycine hydroxymethyltransferase: glyA (AADW23_09910), glyA (AADW23_12435).
(2) L-Serine <=> Hydroxypyruvate. L-Serine + Glyoxylate <=> Hydroxypyruvate + Glycine (R00588, EC 2.6.1.45). Catalysed by alanine-glyoxylate transaminase / serine-glyoxylate transaminase / serine-pyruvate transaminase: AADW23_08250.
(3) Hydroxypyruvate <=> D-Glycerate. D-Glycerate + NAD+ <=> Hydroxypyruvate + NADH + H+ (R01388, EC 1.1.1.26, 1.1.1.81). Catalysed by glyoxylate reductase: AADW23_00930; glyoxylate/hydroxypyruvate reductase: AADW23_07690.
(4) D-Glycerate <=> 2-Phospho-D-glycerate. D-Glycerate + ATP <=> 2-Phospho-D-glycerate + ADP (R08572, EC 2.7.1.165). Catalysed by glycerate 2-kinase: AADW23_02090.
(5) 2-Phospho-D-glycerate <=> Phosphoenolpyruvate. 2-Phospho-D-glycerate <=> Phosphoenolpyruvate + H2O (R00658, EC 4.2.1.11). Catalysed by enolase 1/2/3: eno (AADW23_11670).
(6) Phosphoenolpyruvate <=> Oxaloacetate. Reaction R00345. No gene is listed for this step.
(7) Oxaloacetate <=> (S)-Malate. Reaction R00342 (mdh), as in step 14 of module M00740.
(8) (S)-Malate <=> L-Malyl-CoA. Reaction R01256. No gene is listed for this step.
(9) L-Malyl-CoA <=> Glyoxylate. Reaction R00473 (AADW23_05035), as in step 10 of module M00373.
(10) Glyoxylate <=> Glycine. Reaction R00588 (AADW23_08250), as in step 2 of module M00346.

[Catechol ortho-cleavage, catechol => 3-oxoadipate (module M00568, partly present)]
(1) Catechol <=> cis,cis-Muconate. Catechol + Oxygen <=> cis,cis-Muconate (R00817, EC 1.13.11.1). Catalysed by catechol 1,2-dioxygenase: AADW23_08825.
(2) cis,cis-Muconate <=> (S)-5-Oxo-2,5-dihydrofuran-2-acetate (R06989, EC 5.5.1.1). Catalysed by muconate cycloisomerase: AADW23_08830.
(3) (S)-5-Oxo-2,5-dihydrofuran-2-acetate <=> 2-Oxo-2,3-dihydrofuran-5-acetate. Reaction R06990. No gene is listed for this step.
(4) 2-Oxo-2,3-dihydrofuran-5-acetate <=> 3-Oxoadipate. 2-Oxo-2,3-dihydrofuran-5-acetate + H2O <=> 3-Oxoadipate (R02991, EC 3.1.1.24). Catalysed by 3-oxoadipate enol-lactonase: pcaD (AADW23_10160), pcaD (AADW23_11200).

[Ectoine degradation, ectoine => aspartate (module M00919, partly present)]
(1) Ectoine <=> N(alpha)-Acetyl-L-2,4-diaminobutyrate. Ectoine + H2O <=> N(alpha)-Acetyl-L-2,4-diaminobutyrate (R09800, EC 3.5.4.44). Catalysed by ectoine hydrolase: AADW23_01135.
(2) N(alpha)-Acetyl-L-2,4-diaminobutyrate <=> L-2,4-Diaminobutanoate. N(alpha)-Acetyl-L-2,4-diaminobutyrate + H2O <=> L-2,4-Diaminobutanoate + Acetate (R09801, EC 3.5.1.125). Catalysed by N2-acetyl-L-2,4-diaminobutanoate deacetylase: AADW23_01140.
(3) L-2,4-Diaminobutanoate <=> L-Aspartate 4-semialdehyde. L-Glutamate + L-Aspartate 4-semialdehyde <=> 2-Oxoglutarate + L-2,4-Diaminobutanoate (R06977, EC 2.6.1.76). Catalysed by L-2,4-diaminobutyrate transaminase: AADW23_01125.
(4) L-Aspartate 4-semialdehyde <=> L-Aspartate. Reaction R09805. No gene is listed for this step.

[Further reactions]
Crotonoyl-CoA <=> (S)-3-Hydroxybutanoyl-CoA. (S)-3-Hydroxybutanoyl-CoA <=> Crotonoyl-CoA + H2O (R03026, EC 4.2.1.17). Catalysed by 3-hydroxyacyl-CoA dehydrogenase / enoyl-CoA hydratase / 3-hydroxybutyryl-CoA epimerase: AADW23_09975.
(S)-3-Hydroxybutanoyl-CoA <=> Acetoacetyl-CoA. (S)-3-Hydroxybutanoyl-CoA + NAD+ <=> Acetoacetyl-CoA + NADH + H+ (R01975, EC 1.1.1.35). Catalysed by 3-hydroxyacyl-CoA dehydrogenase / enoyl-CoA hydratase / 3-hydroxybutyryl-CoA epimerase: AADW23_09975; 3-hydroxyacyl-CoA dehydrogenase: AADW23_12660.
Catechol <=> 2-Hydroxymuconate semialdehyde. Catechol + Oxygen <=> 2-Hydroxymuconate semialdehyde (R00816, EC 1.13.11.2). Catalysed by catechol 2,3-dioxygenase: AADW23_01045.
4-Methylcatechol <=> 2-Hydroxy-5-methyl-cis,cis-muconic semialdehyde. 4-Methylcatechol + Oxygen <=> 2-Hydroxy-5-methyl-cis,cis-muconic semialdehyde (R05295, EC 1.13.11.2). Catalysed by catechol 2,3-dioxygenase: AADW23_01045.
5-Oxopentanoate <=> Glutarate. 5-Oxopentanoate + NAD+ + H2O <=> Glutarate + NADH + H+ (R02401, EC 1.2.1.20). Catalysed by succinate-semialdehyde dehydrogenase / glutarate-semialdehyde dehydrogenase: AADW23_01555, AADW23_03365, AADW23_09355.
Glutaryl-CoA <=> Crotonoyl-CoA. Glutaryl-CoA + Electron-transferring flavoprotein <=> Crotonoyl-CoA + Reduced electron-transferring flavoprotein + CO2 (R02488, EC 1.3.8.6). Catalysed by glutaryl-CoA dehydrogenase: AADW23_06775, AADW23_12405.
trans-Cinnamate <=> cis-3-(3-Carboxyethenyl)-3,5-cyclohexadiene-1,2-diol. trans-Cinnamate + Oxygen + NADH + H+ <=> cis-3-(3-Carboxyethenyl)-3,5-cyclohexadiene-1,2-diol + NAD+ (R06783, EC 1.14.12.19). Catalysed by 3-phenylpropionate/trans-cinnamate dioxygenase ferredoxin reductase component: AADW23_04890; 3-phenylpropionate/trans-cinnamate dioxygenase ferredoxin component: AADW23_06680.
trans-3-Hydroxycinnamate <=> trans-2,3-Dihydroxycinnamate. trans-3-Hydroxycinnamate + Oxygen + NADH + H+ <=> trans-2,3-Dihydroxycinnamate + H2O + NAD+ (R06787, EC 1.14.13.127). Catalysed by 3-(3-hydroxy-phenyl)propionate hydroxylase: AADW23_16890.
Acetyl phosphate <=> Acetyl-CoA. Acetyl-CoA + Orthophosphate <=> CoA + Acetyl phosphate (R00230, EC 2.3.1.8). Catalysed by phosphate acetyltransferase: pta (AADW23_16300).
Acetate <=> Acetyl-CoA. ATP + Acetate + CoA <=> AMP + Diphosphate + Acetyl-CoA (R00235, EC 6.2.1.1). Catalysed by acetyl-CoA synthetase: acs (AADW23_07315), AADW23_17380.
Formate + Tetrahydrofolate <=> 10-Formyltetrahydrofolate. Tetrahydrofolate + Formate + ATP <=> ADP + Orthophosphate + 10-Formyltetrahydrofolate (R00943, EC 6.3.4.3). Catalysed by formate--tetrahydrofolate ligase: AADW23_00390.
10-Formyltetrahydrofolate <=> 5,10-Methenyltetrahydrofolate. 5,10-Methenyltetrahydrofolate + H2O <=> 10-Formyltetrahydrofolate + H+ (R01655, EC 3.5.4.9). Catalysed by methylenetetrahydrofolate dehydrogenase (NADP+) / methenyltetrahydrofolate cyclohydrolase: folD (AADW23_00380).
5,10-Methenyltetrahydrofolate <=> 5,10-Methylenetetrahydrofolate. 5,10-Methylenetetrahydrofolate + NADP+ <=> 5,10-Methenyltetrahydrofolate + NADPH (R01220, EC 1.5.1.5). Catalysed by methylenetetrahydrofolate dehydrogenase (NADP+) / methenyltetrahydrofolate cyclohydrolase: folD.
5,10-Methylenetetrahydrofolate <=> 5-Methyltetrahydrofolate. 5-Methyltetrahydrofolate + NAD+ <=> 5,10-Methylenetetrahydrofolate + NADH + H+ (R07168, EC 1.5.1.54). Catalysed by methylenetetrahydrofolate reductase (NADH): metF (AADW23_00170), AADW23_14925.
Maleic acid <=> Fumarate (R01087, EC 5.2.1.1). Catalysed by maleate isomerase: AADW23_11815.
(2R)-3-Sulfolactate <=> 3-Sulfopyruvate. (2R)-3-Sulfolactate + NAD+ <=> 3-Sulfopyruvate + NADH + H+ (R07136, EC 1.1.1.37). Catalysed by malate dehydrogenase: mdh.
3-Sulfopyruvate <=> Sulfoacetaldehyde. 3-Sulfopyruvate <=> Sulfoacetaldehyde + CO2 (R05774, EC 4.1.1.79). Catalysed by sulfopyruvate decarboxylase subunit alpha: AADW23_16970; sulfopyruvate decarboxylase subunit beta: comE (AADW23_16965).
D-Galactonate <=> 2-Dehydro-3-deoxy-D-galactonate. D-Galactonate <=> 2-Dehydro-3-deoxy-D-galactonate + H2O (R03033, EC 4.2.1.6). Catalysed by galactonate dehydratase: AADW23_11210.
L-Aspartate <=> 4-Phospho-L-aspartate. ATP + L-Aspartate <=> ADP + 4-Phospho-L-aspartate (R00480, EC 2.7.2.4). Catalysed by aspartate kinase: AADW23_09485.
4-Phospho-L-aspartate <=> L-Aspartate 4-semialdehyde. L-Aspartate 4-semialdehyde + Orthophosphate + NADP+ <=> 4-Phospho-L-aspartate + NADPH + H+ (R02291, EC 1.2.1.11). Catalysed by aspartate-semialdehyde dehydrogenase: AADW23_03430.
2-Hydroxy-5-carboxymethylmuconate semialdehyde <=> 5-Carboxymethyl-2-hydroxymuconate. 2-Hydroxy-5-carboxymethylmuconate semialdehyde + NAD+ + H2O <=> 5-Carboxymethyl-2-hydroxymuconate + NADH + H+ (R04418, EC 1.2.1.60). Catalysed by 5-carboxymethyl-2-hydroxymuconic-semialdehyde dehydrogenase: hpaE (AADW23_08120).
5-Carboxymethyl-2-hydroxymuconate <=> 5-Carboxy-2-oxohept-3-enedioate (R04379, EC 5.3.3.10). Catalysed by 5-carboxymethyl-2-hydroxymuconate isomerase: AADW23_08115.
Trimethylamine <=> 2-(Methylthio)ethanesulfonate. Trimethylamine + Coenzyme M <=> 2-(Methylthio)ethanesulfonate + Dimethylamine (R09124, EC 2.1.1.250). Catalysed by trimethylamine---corrinoid protein Co-methyltransferase: AADW23_09795, AADW23_10905, AADW23_13105.
2-Dehydro-3-deoxy-D-gluconate <=> 2-Dehydro-3-deoxy-6-phospho-D-gluconate. ATP + 2-Dehydro-3-deoxy-D-gluconate <=> ADP + 2-Dehydro-3-deoxy-6-phospho-D-gluconate (R01541, EC 2.7.1.45). Catalysed by 2-dehydro-3-deoxygluconokinase: AADW23_14625.
S,S-Dimethyl-beta-propiothetin <=> Dimethyl sulfide + Acrylic acid (R02574, EC 4.4.1.3). Catalysed by dimethylpropiothetin dethiomethylase: dddP (AADW23_11595).
3-Oxopropanoate <=> Acetyl-CoA. 3-Oxopropanoate + CoA + NAD+ <=> Acetyl-CoA + CO2 + NADH + H+ (R00705, EC 1.2.1.18, 1.2.1.27). Catalysed by malonate-semialdehyde dehydrogenase (acetylating) / methylmalonate-semialdehyde dehydrogenase: AADW23_15230.
3-Oxopropanoate <=> Acetyl-CoA. 3-Oxopropanoate + CoA + NADP+ <=> Acetyl-CoA + CO2 + NADPH + H+ (R00706, EC 1.2.1.18). Catalysed by malonate-semialdehyde dehydrogenase (acetylating) / methylmalonate-semialdehyde dehydrogenase: AADW23_15230.
Oxaloacetate <=> Phosphoenolpyruvate. ATP + Oxaloacetate <=> ADP + Phosphoenolpyruvate + CO2 (R00341, EC 4.1.1.49). Catalysed by phosphoenolpyruvate carboxykinase (ATP): AADW23_05335.
Sulfate <=> Adenylyl sulfate. ATP + Sulfate <=> Diphosphate + Adenylyl sulfate (R00529, EC 2.7.7.4). Catalysed by sulfate adenylyltransferase: AADW23_17625.
3'-Phosphoadenylyl sulfate <=> Sulfite. Thioredoxin + 3'-Phosphoadenylyl sulfate <=> Thioredoxin disulfide + Sulfite + Adenosine 3',5'-bisphosphate (R02021, EC 1.8.4.8). Catalysed by phosphoadenosine phosphosulfate reductase: AADW23_11565.
Sulfite <=> Hydrogen sulfide. Hydrogen sulfide + 3 NADP+ + 3 H2O <=> Sulfite + 3 NADPH + 3 H+ (R00858, EC 1.8.1.2). Catalysed by sulfite reductase (NADPH) hemoprotein beta-component: AADW23_11570.
(Z)-But-2-ene-1,2,3-tricarboxylate <=> (2S,3R)-3-Hydroxybutane-1,2,3-tricarboxylate. (2S,3R)-3-Hydroxybutane-1,2,3-tricarboxylate <=> (Z)-But-2-ene-1,2,3-tricarboxylate + H2O (R04425, EC 4.2.1.99). Catalysed by aconitate hydratase A / 2-methylisocitrate dehydratase: acnA.
Acetaldehyde <=> Acetate. Acetaldehyde + NAD+ + H2O <=> Acetate + NADH + H+ (R00710, EC 1.2.1.3). Catalysed by aldehyde dehydrogenase (NAD+): AADW23_02510, AADW23_06500, AADW23_06555.
Acetaldehyde <=> Acetate. Acetaldehyde + NADP+ + H2O <=> Acetate + NADPH + H+ (R00711, EC 1.2.1.-). Catalysed by aldehyde dehydrogenase: adh (AADW23_17260).
Glycolate <=> Glyoxylate. Glycolate + NADP+ <=> Glyoxylate + NADPH + H+ (R00465, EC 1.1.1.79). Catalysed by glyoxylate/hydroxypyruvate reductase: AADW23_07690.
Glycolate <=> Glyoxylate. Glycolate + Oxygen <=> Glyoxylate + Hydrogen peroxide (R00475, EC 1.1.3.15). Catalysed by glycolate dehydrogenase FAD-linked subunit: AADW23_06200; glycolate dehydrogenase FAD-binding subunit: AADW23_06205; glycolate dehydrogenase iron-sulfur subunit: glcF (AADW23_06210).
Glycolate <=> Glyoxylate. Glycolate + Acceptor <=> Glyoxylate + Reduced acceptor (R00476, EC 1.1.99.14). Catalysed by glycolate dehydrogenase FAD-linked subunit: AADW23_06200; glycolate dehydrogenase FAD-binding subunit: AADW23_06205; glycolate dehydrogenase iron-sulfur subunit: glcF.
Glycolate <=> Glyoxylate. Glycolate + NAD+ <=> Glyoxylate + NADH + H+ (R00717, EC 1.1.1.26). Catalysed by glyoxylate reductase: AADW23_00930.
Fumarate + Acetoacetate <=> 4-Fumarylacetoacetate. Acetoacetate + Fumarate <=> 4-Fumarylacetoacetate + H2O (R01364, EC 3.7.1.2). Catalysed by fumarylacetoacetase: fahA (AADW23_09295), fahA (AADW23_16880).
(S)-Malate <=> Glyoxylate. (S)-Malate + CoA <=> Acetyl-CoA + H2O + Glyoxylate (R00472, EC 2.3.3.9). Catalysed by malate synthase: AADW23_11910.
Pyruvate <=> Phosphoenolpyruvate. ATP + Pyruvate <=> ADP + Phosphoenolpyruvate (R00200, EC 2.7.1.40). Catalysed by pyruvate kinase: pyk (AADW23_04925).
Pyruvate <=> Acetyl-CoA. Pyruvate + CoA + NAD+ <=> Acetyl-CoA + CO2 + NADH + H+ (R00209, EC 1.2.1.104). Catalysed by pyruvate dehydrogenase E1 component subunit alpha: pdhA (AADW23_11335); pyruvate dehydrogenase E1 component subunit beta: AADW23_11330; pyruvate dehydrogenase E1 component: aceE (AADW23_13060); dihydrolipoyl dehydrogenase: lpdA (AADW23_01210), lpdA (AADW23_13070), lpdA (AADW23_14390); pyruvate dehydrogenase E2 component (dihydrolipoyllysine-residue acetyltransferase): AADW23_11320, aceF (AADW23_13065).
Pyruvate + Succinate semialdehyde <=> 2,4-Dihydroxyhept-2-enedioate. Succinate semialdehyde + Pyruvate <=> 2,4-Dihydroxyhept-2-enedioate (R01647, EC 4.1.2.52). Catalysed by 4-hydroxy-2-oxoheptanedioate aldolase: AADW23_06675, AADW23_12845.
Succinate semialdehyde <=> Succinate. Succinate semialdehyde + NAD+ + H2O <=> Succinate + NADH + H+ (R00713, EC 1.2.1.16). Catalysed by succinate-semialdehyde dehydrogenase / glutarate-semialdehyde dehydrogenase: AADW23_01555, AADW23_03365, AADW23_09355.
